One subsystem of Gut microbiome atlas model msp_0714c, a genome-scale metabolic model of Selenomonas bovis (metagenomic species pangenome msp_0714c): 14 reactions.
The model file names no subsystems; reactions are grouped by the subsystem or pathway that their identifiers have in BiGG, VMH, KEGG or MetaCyc, so a group may be only a fragment of its pathway.

reaction | equation | compartment | EC | gene rule | PMID
(R)-Mevalonate:NAD+ oxidoreductase (CoA-acetylating) | 2 NAD + CoA + Mevalonic acid <-> 2 NADH + 2 H+ + HMG-CoA | cytosol | 1.1.1.88 | - | -
ATP:(R)-5-phosphomevalonate phosphotransferase | ATP + 5-phosphomevalonate <-> ADP + 5-diphosphomevalonate | cytosol | 2.7.4.2 | - | -
ATP:(R)-5-diphosphomevalonate carboxy-lyase (dehydrating) | ATP + 5-diphosphomevalonate -> ADP + Phosphate + CO2 + Isopentenyldiphosphate | cytosol | 4.1.1.33 | - | -
Isopentenyl-diphosphate delta3-delta2-isomerase | Isopentenyldiphosphate <-> DMAPP | cytosol | 5.3.3.2 | - | -
Dimethylallyl-diphosphate:isopentenyl-diphosphate | Isopentenyldiphosphate + DMAPP -> PPi + Geranyldiphosphate | cytosol | 2.5.1.1, 2.5.1.10, 2.5.1.29 | - | -
Geranyl-diphosphate:isopentenyl-diphosphate geranyltrans-transferase | Isopentenyldiphosphate + Geranyldiphosphate -> PPi + Farnesyldiphosphate | cytosol | 2.5.1.1, 2.5.1.10, 2.5.1.29 | - | -
trans,trans-Farnesyl-diphosphate:isopentenyl-diphosphate | Isopentenyldiphosphate + Farnesyldiphosphate -> PPi + Geranylgeranyl diphosphate | cytosol | 2.5.1.29 | - | -
decaprenyl synthase | 7 Isopentenyldiphosphate + Farnesyldiphosphate -> 7 PPi + all trans Decaprenyl diphosphate | cytosol | 2.5.1.91 | - | -
ATP: 4-(Cytidine 5'-diphospho)-2-C-methyl-D-erythritol | ATP + 4--cytidine5-diphospho-2-C-methyl-D-erythritol <-> ADP + 2-phospho-4--cytidine5-diphospho-2-C-methyl-D-erythritol | cytosol | 2.7.1.148 | - | -
2-Phospho-4-(cytidine 5'-diphospho)-2-C-methyl-D-erythritol | CMP + 2-C-methyl-D-erythritol2-4-cyclodiphosphate -> 2-phospho-4--cytidine5-diphospho-2-C-methyl-D-erythritol | cytosol | 4.6.1.12 | - | -
1-Deoxy-D-xylulose-5-phosphate isomeroreductase | NADP + 2-C-methyl-D-erythritol4-phosphate <-> NADPH + H+ + 1-deoxy-D-xylulose5-phosphate | cytosol | 1.1.1.267 | - | -
(E)-4-hydroxy-3-methylbut-2-en-1-yl-diphosphate:oxidized ferredoxinoxidoreductase (hydrating) | 2-C-methyl-D-erythritol2-4-cyclodiphosphate + 2 Reducedferredoxin <-> H2O + 1-Hydroxy-2-methyl-2-butenyl 4-diphosphate + 2 Oxidizedferredoxin | cytosol | 1.17.7.1 | - | -
isopentenyl-diphosphate:NAD(P)+ oxidoreductase | NADPH + H+ + 1-Hydroxy-2-methyl-2-butenyl 4-diphosphate -> H2O + NADP + Isopentenyldiphosphate | cytosol | 1.17.1.2 | - | -
1-hydroxy-2-methyl-2-(E)-butenyl 4-diphosphate reductase (dmpp) | NADH + H+ + 1-Hydroxy-2-methyl-2-butenyl 4-diphosphate -> H2O + NAD + DMAPP | cytosol | 1.17.1.2 | - | -

Subsystem: Terpenoid backbone biosynthesis